Clostridium_sp_M62 (aitorres2/Analysis-of-Metabolic-Interactions-in-a-Synthetic-Consortium-Including-Butyrogenic-Gut-Microbes): ethylmalonyl-CoA pathway
Organism: an organism or community that the file does not name
14 reactions and 5 genes.

reaction | equation | compartment | EC | gene rule | PMID
rxn00178_c0: Acetyl-CoA:acetyl-CoA C-acetyltransferase | 2 Acetyl-CoA ⇌ CoA + Acetoacetyl-CoA | cytosol | 2.3.1.16, 2.3.1.9 | contig_34_83763_82588 | -
rxn01453_c0: (R)-3-Hydroxybutanoyl-CoA:NADP+ oxidoreductase | H+ + NADPH + Acetoacetyl-CoA → NADP + (R)-3-Hydroxybutanoyl-CoA | cytosol | 1.1.1.36 | contig_26_34643_33903 | -
rxn02168_c0: (3R)-3-Hydroxybutanoyl-CoA hydro-lyase | (R)-3-Hydroxybutanoyl-CoA ⇌ H2O + Crotonyl-CoA | cytosol | 4.2.1.150 | contig_34_82254_81502 | -
rxn02167_c0: (S)-3-Hydroxybutanoyl-CoA hydro-lyase | (S)-3-Hydroxybutyryl-CoA ⇌ H2O + Crotonyl-CoA | cytosol | 4.2.1.150 | contig_34_82254_81502 | -
rxn03874_c0: rxn03874 | H2O + H+ + Crotonyl-CoA ⇌ 3-Hydroxybutanoyl-CoA | cytosol | 4.2.1.150 | contig_34_82254_81502 | -
rxn03861_c0: (S)-3-Hydroxybutanoyl-CoA:NADP+ oxidoreductase | 2 H+ + NADPH + Acetoacetyl-CoA → NADP + 3-Hydroxybutanoyl-CoA | cytosol | 1.1.1.157 | contig_26_34643_33903 or contig_34_81391_80561 | -
rxn11381_c0: 3_Hydroxybutyryl_CoA_reductase | NAD + M_3_Hydroxybutyryl_CoA ⇌ 2 H+ + NADH + Acetoacetyl-CoA | cytosol | 1.1.1.36 | contig_26_34643_33903 | -
rxn00874_c0: butanoyl-CoA:acetyl-CoA C-butanoyltransferase | Acetyl-CoA + Butyryl-CoA ⇌ CoA + 3-Oxohexanoyl-CoA | cytosol | 2.3.1.9, 2.3.1.16 | contig_34_83769_82594 | -
rxn12770_c0: (3R)-3-Hydroxyacyl-CoA:NADP+ oxidoreductase | H+ + NADPH + 3-Oxohexanoyl-CoA ⇌ NADP + (R)-Hydroxyhexanoyl-CoA | cytosol | 1.1.1.36 | contig_26_34643_33903 | -
rxn06038_c0: (3R)-3-Hydroxyacyl-CoA:NADP+ oxidoreductase | NADP + (R)-3-Hydroxyacyl-CoA ⇌ H+ + NADPH + 3-Oxoacyl-CoA | cytosol | 1.1.1.36 | contig_26_34643_33903 | -
rxn12767_c0: (3R)-3-Hydroxyacyl-CoA:NADP+ oxidoreductase | H+ + NADPH + 3-Oxodecanoyl-CoA ⇌ NADP + (R)-Hydroxydecanoyl-CoA | cytosol | 1.1.1.36 | contig_26_34643_33903 | -
rxn12768_c0: (R)-Hydroxyacyl-CoA:NADP oxidoreductase | H+ + NADPH + 3-Oxododecanoyl-CoA ⇌ NADP + (R)-3-Hydroxydodecanoyl-CoA | cytosol | 1.1.1.36 | contig_26_34643_33903 | -
rxn12769_c0: (3R)-3-Hydroxyacyl-CoA:NADP+ oxidoreductase | H+ + NADPH + 3-Oxotetradecanoyl-CoA ⇌ NADP + (R)-3-hydroxytetradecanoyl-coa | cytosol | 1.1.1.36 | contig_26_34643_33903 | -
rxn12771_c0: (3R)-3-Hydroxyacyl-CoA:NADP+ oxidoreductase | H+ + NADPH + 3-Oxooctanoyl-CoA ⇌ NADP + (R)-Hydroxyoctanoyl-CoA | cytosol | 1.1.1.36 | contig_26_34643_33903 | -